One subsystem of ijo1366_server (dmccloskey/thermodynamics), a genome-scale metabolic model of Escherichia coli str. K-12 substr. MG1655: 14 reactions and 15 genes.

- D-Serine + Nicotinamide adenine dinucleotide phosphate <=> 2-Aminomalonate semialdehyde + Nicotinamide adenine dinucleotide phosphate - reduced + H+ in the cytosol. D-serine dehydrogenase, encoded by ydfG [b1539].
- Nicotinamide adenine dinucleotide phosphate + L-Serine <=> 2-Aminomalonate semialdehyde + Nicotinamide adenine dinucleotide phosphate - reduced + H+ in the cytosol. L-serine dehydrogenase (EC 1.1.1.276), encoded by ydfG [b1539].
- (R)-Glycerate + ATP => H+ + ADP + D-Glycerate 2-phosphate in the cytosol. Glycerate kinase (EC 2.7.1.165, 2.7.1.31), encoded by garK [b3124].
- N-Methyltryptophan + O2 + H2O => Hydrogen peroxide + Formaldehyde + L-Tryptophan in the cytosol. N-methyltryptophan oxidase (EC 1.5.3.2), encoded by solA [b1059].
- Nicotinamide adenine dinucleotide + 3-Phospho-D-glycerate => Nicotinamide adenine dinucleotide - reduced + H+ + 3-Phosphohydroxypyruvate in the cytosol. Phosphoglycerate dehydrogenase (EC 1.1.1.95), encoded by serA [b2913].
- L-Glutamate + 3-Phosphohydroxypyruvate => O-Phospho-L-serine + 2-Oxoglutarate in the cytosol. Phosphoserine transaminase (EC 2.6.1.52), encoded by serC [b0907].
- O-Phospho-L-serine + H2O => Phosphate + L-Serine in the cytosol. Phosphoserine phosphatase (L-serine) (EC 3.1.3.3), encoded by serB [b4388].
- 5,6,7,8-Tetrahydrofolate + L-Serine <=> 5,10-Methylenetetrahydrofolate + Glycine + H2O in the cytosol. Glycine hydroxymethyltransferase, reversible (EC 2.1.2.1), encoded by glyA [b2551].
- Glycine + Acetyl-CoA <=> Coenzyme A + L-2-Amino-3-oxobutanoate in the cytosol. Glycine C-acetyltransferase (EC 2.3.1.29, 2.3.1.37), encoded by kbl [b3617].
- L-Serine => Pyruvate + Ammonium in the cytosol. L-serine deaminase (EC 4.3.1.15, 4.3.1.17, 4.3.1.19), encoded by tdcG [b4471] or sdaA [b1814] or sdaB [b2797] or tnaA [b3708].
- H2O + O-Phospho-L-serine => Phosphate + L-Serine in the periplasm. Phospho-L-serine phosphatase (periplasmic) (EC 3.1.3.3), encoded by aphA [b4055].
- Sarcosine + O2 + H2O => Hydrogen peroxide + Formaldehyde + Glycine in the cytosol. Sarcosine oxidase (EC 1.5.3.1), encoded by solA [b1059].
- D-Serine => Ammonium + Pyruvate in the cytosol. D-serine deaminase (EC 4.3.1.18), encoded by dsdA [b2366].
- L-Threonine + Nicotinamide adenine dinucleotide => Nicotinamide adenine dinucleotide - reduced + H+ + L-2-Amino-3-oxobutanoate in the cytosol. L-threonine dehydrogenase (EC 1.1.1.103), encoded by tdh [b3616].

Genes: ydfG, glyA, kbl, garK, solA, serA, serC, serB, aphA, dsdA, tdcG, sdaA, sdaB, tnaA, tdh

Subsystem: Glycine and Serine Metabolism